One subsystem of Lactobacillus fermentum strain BFE 6620 (Tjmoutinho/Lactobacillus), a genome-scale metabolic model of Limosilactobacillus fermentum: 7 reactions and 5 genes.
The model file names no subsystems; reactions are grouped by the subsystem or pathway that their identifiers have in BiGG, VMH, KEGG or MetaCyc, so a group may be only a fragment of its pathway.

- H2O + NAD + 3-Methylsalicylaldehyde <=> NADH + 2 H+ + 3-Methylsalicylate in the cytosol. rxn04723 (EC 1.2.1.-), encoded by 1613_._137_._peg_._518.
- NAD + (2-Naphthyl)methanol <=> NADH + H+ + 2-Naphthaldehyde in the cytosol. (2-naphthyl)methanol:NAD+ oxidoreductase (EC 1.1.1.1), encoded by 1613_._137_._peg_._1157 or 1613_._137_._peg_._1264 or 1613_._137_._peg_._1426 or 1613_._137_._peg_._1734.
- H2O + NAD + 2-Naphthaldehyde <=> NADH + 2 H+ + 2-Naphthoic acid in the cytosol. rxn04737 (EC 1.2.1.-), encoded by 1613_._137_._peg_._518.
- H2O + NAD + Salicylaldehyde <=> NADH + 2 H+ + SALC in the cytosol. salicylaldehyde:NAD+ oxidoreductase (EC 1.2.1.-, 1.2.1.65), encoded by 1613_._137_._peg_._518.
- NAD + 1-Naphthalenemethanol <=> NADH + H+ + 1-Naphthaldehyde in the cytosol. 1-hydroxymethylnaphthalene:NAD+ oxidoreductase (EC 1.1.1.1), encoded by 1613_._137_._peg_._1157 or 1613_._137_._peg_._1264 or 1613_._137_._peg_._1426 or 1613_._137_._peg_._1734.
- H2O + NAD + 1-Naphthaldehyde <=> NADH + 2 H+ + 1-Naphthoic acid in the cytosol. rxn04727 (EC 1.2.1.-), encoded by 1613_._137_._peg_._518.
- H2O + NAD + 4-Hydroxymethylsalicylaldehyde <=> NADH + 2 H+ + 4-Hydroxymethylsalicylate in the cytosol. rxn04744 (EC 1.2.1.-), encoded by 1613_._137_._peg_._518.

Genes: 1613_._137_._peg_._518, 1613_._137_._peg_._1157, 1613_._137_._peg_._1264, 1613_._137_._peg_._1426, 1613_._137_._peg_._1734

Subsystem: Naphthalene degradation